One subsystem of AGORA2 Bacteroides sp 14 A, a genome-scale metabolic model of Bacteroides sp 14 A, version 2.01: 13 reactions and 15 genes.

1. acetate kinase, EC 2.7.2.1
   Acetate + ATP <-> Acetyl phosphate + ADP  (cytosol)
   Genes: K429_RS0100535

2. phosphotransacetylase, EC 2.3.1.8
   Acetyl-CoA + hydrogenphosphate <-> Acetyl phosphate + Coenzyme A  (cytosol)
   Genes: K429_RS0100530

3. alcohol dehydrogenase (glycerol), EC 1.1.1.1
   D-Glyceraldehyde + proton + Nicotinamide adenine dinucleotide - reduced <-> Glycerol + Nicotinamide adenine dinucleotide  (cytosol)
   Genes: K429_RS0120725 or K429_RS0122000

4. alcohol dehydrogenase (butanol), EC 1.1.1.-
   butanol + Nicotinamide adenine dinucleotide <-> Butanal + proton + Nicotinamide adenine dinucleotide - reduced  (cytosol)
   Genes: (K429_RS0121930 or K429_RS0106535) and unknown gene

5. D-Lactate dehydrogenase irreversible, EC 1.1.2.4, 1.1.2.5
   2 Ferricytochrome c + D-lactate -> 2 Ferrocytochrome C + 2 proton + Pyruvate  (cytosol)
   Genes: K429_RS0121095

6. D-Lactate Dehydrogenase, EC 1.1.1.28
   D-lactate + Nicotinamide adenine dinucleotide <-> proton + Nicotinamide adenine dinucleotide - reduced + Pyruvate  (cytosol)
   Genes: K429_RS0121095

7. pyruvate formate lyase, EC 2.3.1.54
   Coenzyme A + Pyruvate -> Acetyl-CoA + Formate  (cytosol)
   Genes: K429_RS0120750 or (K429_RS0116455 or K429_RS0120745)

8. Acetyl-CoA:carbon-dioxide ligase (ADP-forming), EC 6.4.1.2
   Acetyl-CoA + Carboxybiotin-carboxyl-carrier protein -> Holocarboxylase (biotin covalent bound to Lys residue of apoC) + Malonyl-CoA  (cytosol)
   Genes: K429_RS0121690 and K429_RS0121690

9. Pyruvate-flavodoxin oxidoreductase (EC 1.2.7.-), EC 1.2.7.1
   Acetyl-CoA + Carbon dioxide + Reduced ferredoxin <-> Coenzyme A + Oxidized ferredoxin + proton + Pyruvate  (cytosol)
   Genes: K429_RS0105135

10. D-lactate dehydrogenase, EC 1.1.2.4
   D-lactate + Ubiquinone-8 -> Pyruvate + Ubiquinol-8  (cytosol)
   Genes: K429_RS0121095

11. Malic Enzyme (NADP), EC 1.1.1.40
   L-malate + Nicotinamide adenine dinucleotide phosphate -> Carbon dioxide + Nicotinamide adenine dinucleotide phosphate - reduced + Pyruvate  (cytosol)
   Genes: K429_RS0104440

12. Methylglyoxal Synthase, EC 4.2.3.3
   Dihydroxyacetone phosphate -> methylglyoxal + hydrogenphosphate  (cytosol)
   Genes: K429_RS0103110

13. Lactoylglutathione Lyase, EC 4.4.1.5
   Reduced glutathione + methylglyoxal -> (R)-S-lactoylglutathionate(1-)  (cytosol)
   Genes: K429_RS0121075

Subsystem: Pyruvate metabolism